SRR9219907.asm1 (Gibbons-Lab/2021_microbiome_course_data): Transport, extracellular
Organism: an organism or community that the file does not name
63 reactions and 76 genes.
The model file names no subsystems; reactions are grouped by the subsystem or pathway that their identifiers have in BiGG, VMH, KEGG or MetaCyc, so a group may be only a fragment of its pathway.

1. 4 aminobutyrate reversible transport in via proton symport
   4-Aminobutanoate [extracellular space] + H+ [extracellular space] => 4-Aminobutanoate [cytosol] + H+ [cytosol]
   Genes: k141_143_34

2. Acetaldehyde reversible transport
   Acetaldehyde [extracellular space] <=> Acetaldehyde [cytosol]
   Genes: none (spontaneous)

3. N-acetyl-D-mannosamine transport via PTS
   N-Acetyl-D-mannosamine [extracellular space] + Phosphoenolpyruvate [cytosol] => N-Acetyl-D-mannosamine 6-phosphate [cytosol] + Pyruvate [cytosol]
   Genes: k141_166_46 or k141_189_2

4. Acetate transporter
   Acetate [extracellular space] => Acetate [cytosol]
   Genes: k141_1098_68

5. 2 oxoglutarate reversible transport via symport
   2-Oxoglutarate [extracellular space] + H+ [extracellular space] => 2-Oxoglutarate [cytosol] + H+ [cytosol]
   Genes: k141_235_21 or k141_527_109 or k141_736_5

6. L alanine reversible transport via proton symport
   L-Alanine [extracellular space] + H+ [extracellular space] => L-Alanine [cytosol] + H+ [cytosol]
   Genes: k141_1079_80 or k141_1098_65 or k141_787_58

7. Alanine-Sodium symporter
   L-Alanine [extracellular space] + Sodium [extracellular space] => L-Alanine [cytosol] + Sodium [cytosol]
   Genes: k141_1079_80 or k141_1098_65 or k141_116_33

8. L arganine reversible transport via proton symport
   L-Arginine [extracellular space] + H+ [extracellular space] => L-Arginine [cytosol] + H+ [cytosol]
   Genes: k141_114_2 or k141_145_111 or k141_787_58

9. ARGtiDF
   L-Arginine [extracellular space] <=> L-Arginine [cytosol]
   Genes: k141_116_33

10. Benzoate transport (diffusion)
   Benzoate [extracellular space] <=> Benzoate [cytosol]
   Genes: none (spontaneous)

11. Choline transport via proton symport
   Choline [extracellular space] + H+ [extracellular space] => Choline [cytosol] + H+ [cytosol]
   Genes: k141_303_2 or k141_355_162

12. CO2 transporter via diffusion
   CO2 [extracellular space] <=> CO2 [cytosol]
   Genes: k141_222_1 (can also be spontaneous)

13. L cysteine reversible transport via proton symport
   L-Cysteine [extracellular space] + H+ [extracellular space] => L-Cysteine [cytosol] + H+ [cytosol]
   Genes: k141_162_58

14. Cytidine transport in via sodium symport
   Cytidine [extracellular space] + Sodium [extracellular space] => Cytidine [cytosol] + Sodium [cytosol]
   Genes: k141_179_106 or k141_787_66

15. Deoxyadenosine transport in via proton symport
   Deoxyadenosine [extracellular space] + H+ [extracellular space] => Deoxyadenosine [cytosol] + H+ [cytosol]
   Genes: k141_179_106 or k141_787_66

16. Deoxycytidine transport in via proton symport
   Deoxycytidine [extracellular space] + H+ [extracellular space] => Deoxycytidine [cytosol] + H+ [cytosol]
   Genes: k141_179_106 or k141_787_63 or k141_787_66

17. Deoxyguanosine transport in via proton symport
   Deoxyguanosine [extracellular space] + H+ [extracellular space] => Deoxyguanosine [cytosol] + H+ [cytosol]
   Genes: k141_179_106

18. Deoxyinosine transport in via proton symport
   Deoxyinosine [extracellular space] + H+ [extracellular space] => Deoxyinosine [cytosol] + H+ [cytosol]
   Genes: k141_179_106

19. Deoxyribose transport via ABC system
   ATP [cytosol] + Deoxyribose [extracellular space] + H2O [cytosol] => ADP [cytosol] + Deoxyribose [cytosol] + H+ [cytosol] + Phosphate [cytosol]
   Genes: k141_458_2 and k141_458_3 and k141_458_4 and k141_458_5

20. Deoxyuridine transport in via proton symport
   Deoxyuridine [extracellular space] + H+ [extracellular space] => Deoxyuridine [cytosol] + H+ [cytosol]
   Genes: k141_179_106 or k141_787_66

21. D lactate transport via proton symport
   H+ [extracellular space] + D-Lactate [extracellular space] => H+ [cytosol] + D-Lactate [cytosol]
   Genes: k141_736_97

22. Ethanolamine transport via diffusion  extracellular
   Ethanolamine [extracellular space] <=> Ethanolamine [cytosol]
   Genes: k141_111_26

23. Iron  II  transport
   Fe2+ [extracellular space] => Fe2+ [cytosol]
   Genes: k141_116_71 or k141_340_12 or k141_488_2 or k141_547_53

24. Formate transport via diffusion
   Formate [cytosol] => Formate [extracellular space]
   Genes: k141_222_29

25. Fructose transport via PEP:Pyr PTS (f6p generating)
   D-Fructose [extracellular space] + Phosphoenolpyruvate [cytosol] => D-Fructose 6-phosphate [cytosol] + Pyruvate [cytosol]
   Genes: k141_787_69 or (k141_355_143 and k141_818_14) or (k141_547_18 and k141_547_19) or (k141_355_143 and k141_355_145 and k141_818_14) or (k141_785_82 and k141_785_83 and k141_785_84) or (k141_785_82 and k141_785_83 and k141_818_15) or (k141_785_84 and k141_787_69 and k141_818_12)

26. Fumarate transport via proton symport (2 H)
   Fumarate [extracellular space] + 2 H+ [extracellular space] => Fumarate [cytosol] + 2 H+ [cytosol]
   Genes: k141_993_69

27. D-glucose transport in via proton symport
   D-Glucose [extracellular space] + H+ [extracellular space] => D-Glucose [cytosol] + H+ [cytosol]
   Genes: k141_1042_24 or k141_996_85

28. L glutamine reversible transport via proton symport
   L-Glutamine [extracellular space] + H+ [extracellular space] => L-Glutamine [cytosol] + H+ [cytosol]
   Genes: k141_787_58

29. Glyceraldehyde facilitated diffusion
   D-Glyceraldehyde [extracellular space] <=> D-Glyceraldehyde [cytosol]
   Genes: k141_222_1 or k141_547_41

30. Glycolate transport via proton symport, reversible
   Glycolate [extracellular space] + H+ [extracellular space] => Glycolate [cytosol] + H+ [cytosol]
   Genes: k141_736_97 or k141_996_10

31. Glycerol transport via channel
   Glycerol [cytosol] <=> Glycerol [extracellular space]
   Genes: k141_222_1 or k141_547_41

32. Glycine reversible transport via proton symport
   Glycine [extracellular space] + H+ [extracellular space] => Glycine [cytosol] + H+ [cytosol]
   Genes: k141_1079_80 or k141_1098_65 or k141_716_31 or k141_787_58

33. Glycine transport via sodium symport
   Glycine [extracellular space] + Sodium [extracellular space] => Glycine [cytosol] + Sodium [cytosol]
   Genes: k141_1098_65

34. Guanine transport
   Guanine [extracellular space] <=> Guanine [cytosol]
   Genes: k141_145_98

35. Guanine reversible transport via proton symport
   Guanine [extracellular space] + H+ [extracellular space] => Guanine [cytosol] + H+ [cytosol]
   Genes: k141_996_119 or k141_996_70

36. H2O transport via diffusion
   H2O [extracellular space] <=> H2O [cytosol]
   Genes: k141_222_1 or k141_547_41 or k141_996_85 (can also be spontaneous)

37. Hypoxanthine reversible transport via proton symport
   H+ [extracellular space] + Hypoxanthine [extracellular space] => H+ [cytosol] + Hypoxanthine [cytosol]
   Genes: k141_996_119 or k141_996_70

38. L lysine reversible transport via proton symport
   H+ [extracellular space] + L-Lysine [extracellular space] => H+ [cytosol] + L-Lysine [cytosol]
   Genes: k141_787_58

39. LYStiDF
   L-Lysine [extracellular space] <=> L-Lysine [cytosol]
   Genes: k141_116_33 or k141_787_58

40. L lactate reversible transport via proton symport
   H+ [extracellular space] + L-Lactate [extracellular space] => H+ [cytosol] + L-Lactate [cytosol]
   Genes: k141_405_19 or k141_736_97 or k141_996_10

41. Maltotetraose transport via ABC system, EC 3.6.3
   ATP [cytosol] + H2O [cytosol] + Maltotetraose [extracellular space] => ADP [cytosol] + H+ [cytosol] + Maltotetraose [cytosol] + Phosphate [cytosol]
   Genes: k141_669_22 and k141_669_23 and k141_669_24

42. Maltose transport in via proton symport
   H+ [extracellular space] + Maltose [extracellular space] => H+ [cytosol] + Maltose [cytosol]
   Genes: k141_113_91

43. Malate transport via proton symport (2 H)
   2 H+ [extracellular space] + L-Malate [extracellular space] => 2 H+ [cytosol] + L-Malate [cytosol]
   Genes: k141_993_69

44. D mannose transport in via proton symport
   H+ [extracellular space] + D-Mannose [extracellular space] => H+ [cytosol] + D-Mannose [cytosol]
   Genes: k141_113_91 or k141_669_21 or k141_785_92

45. Sodium transport (uniport)
   Sodium [extracellular space] => Sodium [cytosol]
   Genes: k141_669_59 or k141_996_85

46. Sodium proton antiporter  HNA is 11
   H+ [extracellular space] + Sodium [cytosol] => H+ [cytosol] + Sodium [extracellular space]
   Genes: k141_1098_74 or k141_145_103 or k141_179_8 or k141_669_59

47. Ammonia reversible transport
   Ammonium [extracellular space] <=> Ammonium [cytosol]
   Genes: k141_145_77 or k141_547_41

48. Nmntp
   H+ [extracellular space] + NMN [extracellular space] => H+ [cytosol] + NMN [cytosol]
   Genes: k141_235_2

49. Phosphate reversible transport via symport
   H+ [extracellular space] + Phosphate [extracellular space] => H+ [cytosol] + Phosphate [cytosol]
   Genes: k141_1015_8 or k141_736_77

50. Pantothenate reversible transport via proton symport
   H+ [extracellular space] + (R)-Pantothenate [extracellular space] => H+ [cytosol] + (R)-Pantothenate [cytosol]
   Genes: k141_669_61

51. L proline reversible transport via proton symport
   H+ [extracellular space] + L-Proline [extracellular space] => H+ [cytosol] + L-Proline [cytosol]
   Genes: k141_145_28 or k141_232_81 or k141_320_21 or k141_527_109 or k141_669_106

52. Na+/Proline-L symporter
   Sodium [extracellular space] + L-Proline [extracellular space] => Sodium [cytosol] + L-Proline [cytosol]
   Genes: k141_232_81

53. Pyruvate transport in via proton symport
   H+ [extracellular space] + Pyruvate [extracellular space] => H+ [cytosol] + Pyruvate [cytosol]
   Genes: k141_1015_8

54. Succinate transport via proton symport
   H+ [extracellular space] + Succinate [extracellular space] => H+ [cytosol] + Succinate [cytosol]
   Genes: k141_1079_4 or k141_235_21 or k141_993_69

55. Thymidine transport in via sodium symport
   Sodium [extracellular space] + Thymidine [extracellular space] => Sodium [cytosol] + Thymidine [cytosol]
   Genes: k141_179_106 or k141_787_66

56. Thymine reversible transport via facilated diffusion
   Thymine [extracellular space] <=> Thymine [cytosol]
   Genes: k141_145_98

57. Uracil transport via facilated diffusion
   Uracil [extracellular space] <=> Uracil [cytosol]
   Genes: k141_145_98 or k141_527_16

58. Urea transport via facilitate diffusion
   Urea [extracellular space] <=> Urea [cytosol]
   Genes: k141_222_1 or k141_547_41 or k141_996_85

59. Uridine transport in via proton symport
   H+ [extracellular space] + Uridine [extracellular space] => H+ [cytosol] + Uridine [cytosol]
   Genes: k141_179_106 or k141_787_63 or k141_787_66

60. D xylose reversible transport
   D-Xylose [extracellular space] <=> D-Xylose [cytosol]
   Genes: k141_996_63 or (k141_355_143 and k141_355_145 and k141_818_6)

61. Ornithine transport via diffusion
   Ornithine [extracellular space] <=> Ornithine [cytosol]
   Genes: k141_116_33

62. Putrescine/ornithine antiporter
   Ornithine [cytosol] + Putrescine [extracellular space] <=> Ornithine [extracellular space] + Putrescine [cytosol]
   Genes: k141_1079_7

63. Orntithine reversible transport in via proton symport
   H+ [extracellular space] + Ornithine [extracellular space] => H+ [cytosol] + Ornithine [cytosol]
   Genes: k141_787_58